Path2Models BMID000000141676: Ether lipid metabolism
Organism: Pasteurella multocida (strain Pm70)
4 reactions and 1 gene.
The model assigns no subsystems; reactions are grouped by the KEGG pathway of their KEGG reaction, so a group may be only a fragment of its pathway. Arrows are two-way because the pipeline did not curate directions.

1. Plasmanylcholine 2-acylhydrolase, EC 3.1.1.4
   1-alkyl-sn-glycero-3-phosphocholine + fatty acid anion <=> 2-acyl-1-alkyl-sn-glycero-3-phosphocholine + H2O  (intracellular)
   Genes: PM1426

2. Acyl-CoA:1-alkyl-sn-glycero-3-phosphocholine O-acyltransferase, EC 2.3.1.23, 2.3.1.63
   1-alkyl-sn-glycero-3-phosphocholine + acyl-CoA <=> CoA + 2-acyl-1-alkyl-sn-glycero-3-phosphocholine  (intracellular)
   Genes: PM1426

3. Plasmenylethanolamine 2-acylhydrolase, EC 3.1.1.4
   1-(alk-1-enyl)-sn-glycero-3-phosphoethanolamine + fatty acid anion <=> 1-(alk-1-enyl)-2-acyl-sn-glycero-3-phosphoethanolamine + H2O  (intracellular)
   Genes: PM1426

4. Acyl-CoA:1-alkenylglycerophosphoethanolamine O-acyltransferase, EC 2.3.1.121
   CoA + 1-(alk-1-enyl)-2-acyl-sn-glycero-3-phosphoethanolamine <=> acyl-CoA + 1-(alk-1-enyl)-sn-glycero-3-phosphoethanolamine  (intracellular)
   Genes: PM1426